Phenylalanine metabolism in Bacteroides sp 3 1 19
Subsystem of AGORA2 Bacteroides sp 3 1 19, a genome-scale metabolic model of Bacteroides sp 3 1 19, version 2.01. It holds 12 reactions and 15 genes.

1. 3-deoxy-D-arabino-heptulosonate 7-phosphate synthetase, EC 4.1.2.15
   D-Erythrose 4-phosphate + Water + Phosphoenolpyruvate → 2-Dehydro-3-deoxy-D-arabino-heptonate 7-phosphate + hydrogenphosphate  (cytosol)
   Genes: 469592.4.peg.2819

2. 3-dehydroquinate synthase, EC 4.2.3.4
   2-Dehydro-3-deoxy-D-arabino-heptonate 7-phosphate → 3-Dehydroquinate + hydrogenphosphate  (cytosol)
   Genes: 469592.4.peg.3305

3. 3-dehydroquinate dehydratase, irreversible, EC 4.2.1.10
   3-Dehydroquinate → 3-Dehydroshikimate + Water  (cytosol)
   Genes: 469592.4.peg.168

4. shikimate dehydrogenase, EC 1.1.1.25
   3-Dehydroshikimate + proton + Nicotinamide adenine dinucleotide phosphate - reduced ⇌ Nicotinamide adenine dinucleotide phosphate + Shikimate  (cytosol)
   Genes: 469592.4.peg.2315

5. shikimate kinase, EC 2.7.1.71
   ATP + Shikimate → ADP + proton + Shikimate 5-phosphate  (cytosol)
   Genes: 469592.4.4014_1.peg

6. 3-phosphoshikimate 1-carboxyvinyltransferase, EC 2.5.1.19
   Phosphoenolpyruvate + Shikimate 5-phosphate ⇌ 5-O-(1-Carboxyvinyl)-3-phosphoshikimate + hydrogenphosphate  (cytosol)
   Genes: 469592.4.1006_6.peg

7. chorismate synthase, EC 4.2.3.5
   5-O-(1-Carboxyvinyl)-3-phosphoshikimate → chorismate + hydrogenphosphate  (cytosol)
   Genes: 469592.4.2209_9.peg

8. chorismate mutase, EC 5.4.99.5
   chorismate → Prephenate  (cytosol)
   Genes: 469592.4.2819.peg

9. L-arogenate:2-oxoglutarate aminotransferase, EC 2.6.1.57
   L-Arogenate + Oxaloacetate ⇌ L-aspartate + Prephenate  (cytosol)
   Genes: 469592.4.1739_20.peg or 469592.4.2727_21.peg or 469592.4.2820_16_21.peg or 469592.4.2820_16_21.peg or 469592.4.2931_21.peg or 469592.4.365_21.peg

10. prephenate dehydratase, EC 4.2.1.51
   proton + Prephenate → Carbon dioxide + Water + keto-phenylpyruvate  (cytosol)
   Genes: 469592.4.2821_13.peg

11. Phenylalanine Transaminase, EC 2.6.1.1, 2.6.1.42, 2.6.1.5, 2.6.1.57, 2.6.1.58, 2.6.1.9
   2-Oxoglutarate + L-phenylalanine ⇌ L-glutamate + keto-phenylpyruvate  (cytosol)
   Genes: 469592.4.1739_20.peg or 469592.4.2727_21.peg or 469592.4.2820_16_21.peg or 469592.4.2820_16_21.peg or 469592.4.2931_21.peg or 469592.4.365_21.peg

12. Phenylpyruvate:Oxygen Oxidoreductase (Hydroxylating, Decarboxylating), EC 1.13.11.27
   O2 + keto-phenylpyruvate → 2-Hydroxyphenylacetate + Carbon dioxide  (cytosol)
   Genes: 469592.4.peg.4082